One subsystem of Context-specific HBEC model from Recon3D via FASTCORE (MSBIDynamics/HMPV-Host-VBOF), a genome-scale metabolic model of Homo sapiens: 75 reactions and 11 genes.

reaction | equation | compartment | EC | gene rule | PMID
Alpha-Fucosidase, Extracellular | H2O + Keratan Sulfate I → L-Fucose + Keratan Sulfate I, Degradation Product 1 | extracellular | 3.2.1.51 | FUCA2 | 10460218, 11389735, 12604617, 2317201
Alpha-Fucosidase, Lysosomal | H2O + Keratan Sulfate I → L-Fucose + Keratan Sulfate I, Degradation Product 1 | lysosome | 3.2.1.51 | FUCA1 | 11870229, 1769200, 2803312, 2983333
Glycosylasparaginase, Lysosomal | H2O + Keratan Sulfate I, Degradation Product 1 → Protein Asparagine + Keratan Sulfate I, Degradation Product 2 | lysosome | 3.5.1.26 | AGA | 1703489, 2401370, 8002961
Endo-Beta-N-Acetylglucosaminidase, Lysosomal | H2O + Keratan Sulfate I, Degradation Product 2 → N-Acetyl-D-Glucosamine + Keratan Sulfate I, Degradation Product 3 | lysosome | 3.2.1.96 | - | -
Sialidase, Lysosomal | H2O + Keratan Sulfate I, Degradation Product 3 → N-Acetylneuraminate + Keratan Sulfate I, Degradation Product 4 | lysosome | 3.2.1.18 | CTSA and GLB1 and GALNS and NEU1 | 11550799, 1755850, 1794986, 1953646, 2111707, 3143362, 39554, 7213753, 7575473, 8985184, 9020182, 9054950
Galactose-6-Sulfate Sulfatase, Lysosomal | H2O + Keratan Sulfate I, Degradation Product 4 ⇌ H+ + Sulfate + Keratan Sulfate I, Degradation Product 5 | lysosome | 3.1.6.4 | CTSA and GLB1 and GALNS and NEU1 | 11550799, 1755850, 1794986, 1953646, 2111707, 3143362, 39554, 7213753, 7575473, 8985184, 9020182, 9054950
Beta-Galactosidase, Lysosomal | 2 H2O + Keratan Sulfate I, Degradation Product 5 → 2 D-Galactose + Keratan Sulfate I, Degradation Product 6 | lysosome | 3.2.1.23 | (CTSA and GLB1 and GALNS and NEU1) or (CTSA and GLB1) | 11550799, 1755850, 1794986, 1953646, 2111707, 3143362, 39554, 7213753, 7575473, 8985184, 9020182, 9054950
Beta-N-Acetylhexosaminidase A, Lysosomal | 3 H2O + Keratan Sulfate I, Degradation Product 6 → H+ + 2 N-Acetyl-D-Glucosamine + Sulfate + Keratan Sulfate I, Degradation Product 8 | lysosome | - | HEXA or (HEXA and HEXB) | 10336991, 11707436, 12706724, 8993162
Beta-Galactosidase, Lysosomal | H2O + Keratan Sulfate I, Degradation Product 8 → D-Galactose + Keratan Sulfate I, Degradation Product 9 | lysosome | 3.2.1.23 | (CTSA and GLB1 and GALNS and NEU1) or (CTSA and GLB1) | 11550799, 1755850, 1794986, 1953646, 2111707, 3143362, 39554, 7213753, 7575473, 8985184, 9020182, 9054950
Beta-N-Acetylhexosaminidase A, Lysosomal | 2 H2O + Keratan Sulfate I, Degradation Product 9 → H+ + N-Acetyl-D-Glucosamine + Sulfate + Keratan Sulfate I, Degradation Product 11 | lysosome | 3.2.1.52 | HEXA or (HEXA and HEXB) | 10336991, 11707436, 12706724, 8993162
Beta-Galactosidase, Lysosomal | H2O + Keratan Sulfate I, Degradation Product 11 → D-Galactose + Keratan Sulfate I, Degradation Product 12 | lysosome | 3.2.1.23 | (CTSA and GLB1 and GALNS and NEU1) or (CTSA and GLB1) | 11550799, 1755850, 1794986, 1953646, 2111707, 3143362, 39554, 7213753, 7575473, 8985184, 9020182, 9054950
Beta-N-Acetylhexosaminidase A, Lysosomal | 2 H2O + Keratan Sulfate I, Degradation Product 12 → H+ + N-Acetyl-D-Glucosamine + Sulfate + Keratan Sulfate I, Degradation Product 14 | lysosome | 3.2.1.52 | HEXA or (HEXA and HEXB) | 10336991, 11707436, 12706724, 8993162
Beta-Galactosidase, Lysosomal | H2O + Keratan Sulfate I, Degradation Product 14 → D-Galactose + Keratan Sulfate I, Degradation Product 15 | lysosome | 3.2.1.23 | (CTSA and GLB1 and GALNS and NEU1) or (CTSA and GLB1) | 11550799, 1755850, 1794986, 1953646, 2111707, 3143362, 39554, 7213753, 7575473, 8985184, 9020182, 9054950
Beta-N-Acetylhexosaminidase A, Lysosomal | 2 H2O + Keratan Sulfate I, Degradation Product 15 → H+ + N-Acetyl-D-Glucosamine + Sulfate + Keratan Sulfate I, Degradation Product 17 | lysosome | 3.2.1.52 | HEXA or (HEXA and HEXB) | 10336991, 11707436, 12706724, 8993162
Beta-Galactosidase, Lysosomal | H2O + Keratan Sulfate I, Degradation Product 17 → D-Galactose + Keratan Sulfate I, Degradation Product 18 | lysosome | 3.2.1.23 | (CTSA and GLB1 and GALNS and NEU1) or (CTSA and GLB1) | 11550799, 1755850, 1794986, 1953646, 2111707, 3143362, 39554, 7213753, 7575473, 8985184, 9020182, 9054950
Beta-N-Acetylhexosaminidase A, Lysosomal | 2 H2O + Keratan Sulfate I, Degradation Product 18 → H+ + N-Acetyl-D-Glucosamine + Sulfate + Keratan Sulfate I, Degradation Product 20 | lysosome | 3.2.1.52 | HEXA or (HEXA and HEXB) | 10336991, 11707436, 12706724, 8993162
Beta-Galactosidase, Lysosomal | H2O + Keratan Sulfate I, Degradation Product 20 → D-Galactose + Keratan Sulfate I, Degradation Product 21 | lysosome | 3.2.1.23 | (CTSA and GLB1 and GALNS and NEU1) or (CTSA and GLB1) | 11550799, 1755850, 1794986, 1953646, 2111707, 3143362, 39554, 7213753, 7575473, 8985184, 9020182, 9054950
Beta-N-Acetylhexosaminidase A, Lysosomal | 2 H2O + Keratan Sulfate I, Degradation Product 21 → H+ + N-Acetyl-D-Glucosamine + Sulfate + Keratan Sulfate I, Degradation Product 23 | lysosome | 3.2.1.52 | HEXA or (HEXA and HEXB) | 10336991, 11707436, 12706724, 8993162
Beta-Galactosidase, Lysosomal | H2O + Keratan Sulfate I, Degradation Product 23 → D-Galactose + Keratan Sulfate I, Degradation Product 24 | lysosome | 3.2.1.23 | (CTSA and GLB1 and GALNS and NEU1) or (CTSA and GLB1) | 11550799, 1755850, 1794986, 1953646, 2111707, 3143362, 39554, 7213753, 7575473, 8985184, 9020182, 9054950
Beta-N-Acetylhexosaminidase A, Lysosomal | 2 H2O + Keratan Sulfate I, Degradation Product 24 → H+ + N-Acetyl-D-Glucosamine + Sulfate + Keratan Sulfate I, Degradation Product 26 | lysosome | 3.2.1.52 | HEXA or (HEXA and HEXB) | 10336991, 11707436, 12706724, 8993162
Beta-Galactosidase, Lysosomal | H2O + Keratan Sulfate I, Degradation Product 26 → D-Galactose + Keratan Sulfate I, Degradation Product 27 | lysosome | 3.2.1.23 | (CTSA and GLB1 and GALNS and NEU1) or (CTSA and GLB1) | 11550799, 1755850, 1794986, 1953646, 2111707, 3143362, 39554, 7213753, 7575473, 8985184, 9020182, 9054950
Beta-N-Acetylhexosaminidase A, Lysosomal | 2 H2O + Keratan Sulfate I, Degradation Product 27 → H+ + N-Acetyl-D-Glucosamine + Sulfate + Keratan Sulfate I, Degradation Product 29 | lysosome | 3.2.1.52 | HEXA or (HEXA and HEXB) | 10336991, 11707436, 12706724, 8993162
Beta-Galactosidase, Lysosomal | H2O + Keratan Sulfate I, Degradation Product 29 → D-Galactose + Keratan Sulfate I, Degradation Product 30 | lysosome | 3.2.1.23 | (CTSA and GLB1 and GALNS and NEU1) or (CTSA and GLB1) | 11550799, 1755850, 1794986, 1953646, 2111707, 3143362, 39554, 7213753, 7575473, 8985184, 9020182, 9054950
Beta-N-Acetylhexosaminidase A, Lysosomal | 2 H2O + Keratan Sulfate I, Degradation Product 30 → H+ + N-Acetyl-D-Glucosamine + Sulfate + Keratan Sulfate I, Degradation Product 32 | lysosome | 3.2.1.52 | HEXA or (HEXA and HEXB) | 10336991, 11707436, 12706724, 8993162
Beta-Galactosidase, Lysosomal | H2O + Keratan Sulfate I, Degradation Product 32 → D-Galactose + Keratan Sulfate I, Degradation Product 33 | lysosome | 3.2.1.23 | (CTSA and GLB1 and GALNS and NEU1) or (CTSA and GLB1) | 11550799, 1755850, 1794986, 1953646, 2111707, 3143362, 39554, 7213753, 7575473, 8985184, 9020182, 9054950
Beta-N-Acetylhexosaminidase A, Lysosomal | 2 H2O + Keratan Sulfate I, Degradation Product 33 → H+ + N-Acetyl-D-Glucosamine + Sulfate + Keratan Sulfate I, Degradation Product 35 | lysosome | 3.2.1.52 | HEXA or (HEXA and HEXB) | 10336991, 11707436, 12706724, 8993162
Beta-Galactosidase, Lysosomal | H2O + Keratan Sulfate I, Degradation Product 35 → D-Galactose + Keratan Sulfate I, Degradation Product 36 | lysosome | 3.2.1.23 | (CTSA and GLB1 and GALNS and NEU1) or (CTSA and GLB1) | 11550799, 1755850, 1794986, 1953646, 2111707, 3143362, 39554, 7213753, 7575473, 8985184, 9020182, 9054950
Beta-N-Acetylhexosaminidase A, Lysosomal | 2 H2O + Keratan Sulfate I, Degradation Product 36 → H+ + N-Acetyl-D-Glucosamine + Sulfate + Keratan Sulfate I, Degradation Product 38 | lysosome | 3.2.1.52 | HEXA or (HEXA and HEXB) | 10336991, 11707436, 12706724, 8993162
Beta-Galactosidase, Lysosomal | H2O + Keratan Sulfate I, Degradation Product 38 → D-Galactose + Keratan Sulfate I, Degradation Product 39 | lysosome | 3.2.1.23 | (CTSA and GLB1 and GALNS and NEU1) or (CTSA and GLB1) | 11550799, 1755850, 1794986, 1953646, 2111707, 3143362, 39554, 7213753, 7575473, 8985184, 9020182, 9054950
Beta-N-Acetylhexosaminidase, Lysosomal | H2O + Keratan Sulfate I, Degradation Product 39 → N-Acetyl-D-Glucosamine + Keratan Sulfate I, Degradation Product 40 | lysosome | 3.2.1.52 | HEXA or HEXB or (HEXA and HEXB) | 10336991, 11707436, 12706724, 8993162
Beta-Galactosidase, Lysosomal | H2O + Keratan Sulfate I, Degradation Product 40 → D-Galactose + Keratan Sulfate I, Degradation Product 41 | lysosome | 3.2.1.23 | (CTSA and GLB1 and GALNS and NEU1) or (CTSA and GLB1) | 11550799, 1755850, 1794986, 1953646, 2111707, 3143362, 39554, 7213753, 7575473, 8985184, 9020182, 9054950
Beta-N-Acetylhexosaminidase, Lysosomal | H2O + Keratan Sulfate I, Degradation Product 41 → (Alpha-D-Mannosyl)2-Beta-D-Mannosyl-N-Acetylglucosamine + N-Acetyl-D-Glucosamine | lysosome | 3.2.1.52 | (HEXA and HEXB) or HEXA or HEXB | 10336991, 11707436, 12706724, 8993162
N-Acetylglucosamine-6-Sulfatase, Lysosomal | H2O + Keratan Sulfate I, Degradation Product 6 ⇌ H+ + Sulfate + Keratan Sulfate I, Degradation Product 7 | lysosome | 3.1.6.14 | GNS | 3196333, 3689314, 3689315
Beta-N-Acetylhexosaminidase, Lysosomal | 2 H2O + Keratan Sulfate I, Degradation Product 7 → 2 N-Acetyl-D-Glucosamine + Keratan Sulfate I, Degradation Product 8 | lysosome | 3.2.1.52 | HEXA or HEXB or (HEXA and HEXB) | 10336991, 11707436, 12706724, 8993162
N-Acetylglucosamine-6-Sulfatase, Lysosomal | H2O + Keratan Sulfate I, Degradation Product 9 ⇌ H+ + Sulfate + Keratan Sulfate I, Degradation Product 10 | lysosome | 3.1.6.14 | GNS | 3196333, 3689314, 3689315
Beta-N-Acetylhexosaminidase, Lysosomal | H2O + Keratan Sulfate I, Degradation Product 10 → N-Acetyl-D-Glucosamine + Keratan Sulfate I, Degradation Product 11 | lysosome | 3.2.1.52 | HEXA or (HEXA and HEXB) | 10336991, 11707436, 12706724, 8993162
N-Acetylglucosamine-6-Sulfatase, Lysosomal | H2O + Keratan Sulfate I, Degradation Product 12 ⇌ H+ + Sulfate + Keratan Sulfate I, Degradation Product 13 | lysosome | 3.1.6.14 | GNS | 3196333, 3689314, 3689315
Beta-N-Acetylhexosaminidase, Lysosomal | H2O + Keratan Sulfate I, Degradation Product 13 → N-Acetyl-D-Glucosamine + Keratan Sulfate I, Degradation Product 14 | lysosome | 3.2.1.52 | HEXA or HEXB or (HEXA and HEXB) | 10336991, 11707436, 12706724, 8993162
N-Acetylglucosamine-6-Sulfatase, Lysosomal | H2O + Keratan Sulfate I, Degradation Product 15 ⇌ H+ + Sulfate + Keratan Sulfate I, Degradation Product 16 | lysosome | 3.1.6.14 | GNS | 3196333, 3689314, 3689315
Beta-N-Acetylhexosaminidase, Lysosomal | H2O + Keratan Sulfate I, Degradation Product 16 → N-Acetyl-D-Glucosamine + Keratan Sulfate I, Degradation Product 17 | lysosome | 3.2.1.52 | HEXA or HEXB or (HEXA and HEXB) | 10336991, 11707436, 12706724, 8993162
N-Acetylglucosamine-6-Sulfatase, Lysosomal | H2O + Keratan Sulfate I, Degradation Product 18 ⇌ H+ + Sulfate + Keratan Sulfate I, Degradation Product 19 | lysosome | 3.1.6.14 | GNS | 3196333, 3689314, 3689315
Beta-N-Acetylhexosaminidase, Lysosomal | H2O + Keratan Sulfate I, Degradation Product 19 → N-Acetyl-D-Glucosamine + Keratan Sulfate I, Degradation Product 20 | lysosome | 3.2.1.52 | (HEXA and HEXB) or HEXA or HEXB | 10336991, 11707436, 12706724, 8993162
N-Acetylglucosamine-6-Sulfatase, Lysosomal | H2O + Keratan Sulfate I, Degradation Product 21 ⇌ H+ + Sulfate + Keratan Sulfate I, Degradation Product 22 | lysosome | 3.1.6.14 | GNS | 3196333, 3689314, 3689315
Beta-N-Acetylhexosaminidase, Lysosomal | H2O + Keratan Sulfate I, Degradation Product 22 → N-Acetyl-D-Glucosamine + Keratan Sulfate I, Degradation Product 23 | lysosome | 3.2.1.52 | (HEXA and HEXB) or HEXA or HEXB | 10336991, 11707436, 12706724, 8993162
N-Acetylglucosamine-6-Sulfatase, Lysosomal | H2O + Keratan Sulfate I, Degradation Product 24 ⇌ H+ + Sulfate + Keratan Sulfate I, Degradation Product 25 | lysosome | 3.1.6.14 | GNS | 3196333, 3689314, 3689315
Beta-N-Acetylhexosaminidase, Lysosomal | H2O + Keratan Sulfate I, Degradation Product 25 → N-Acetyl-D-Glucosamine + Keratan Sulfate I, Degradation Product 26 | lysosome | 3.2.1.52 | (HEXA and HEXB) or HEXA or HEXB | 10336991, 11707436, 12706724, 8993162
N-Acetylglucosamine-6-Sulfatase, Lysosomal | H2O + Keratan Sulfate I, Degradation Product 27 ⇌ H+ + Sulfate + Keratan Sulfate I, Degradation Product 28 | lysosome | 3.1.6.14 | GNS | 3196333, 3689314, 3689315
Beta-N-Acetylhexosaminidase, Lysosomal | H2O + Keratan Sulfate I, Degradation Product 28 → N-Acetyl-D-Glucosamine + Keratan Sulfate I, Degradation Product 29 | lysosome | 3.2.1.52 | HEXA or HEXB or (HEXA and HEXB) | 10336991, 11707436, 12706724, 8993162
N-Acetylglucosamine-6-Sulfatase, Lysosomal | H2O + Keratan Sulfate I, Degradation Product 30 ⇌ H+ + Sulfate + Keratan Sulfate I, Degradation Product 31 | lysosome | 3.1.6.14 | GNS | 3196333, 3689314, 3689315
Beta-N-Acetylhexosaminidase, Lysosomal | H2O + Keratan Sulfate I, Degradation Product 31 → N-Acetyl-D-Glucosamine + Keratan Sulfate I, Degradation Product 32 | lysosome | 3.2.1.52 | HEXA or (HEXA and HEXB) | 10336991, 11707436, 12706724, 8993162
N-Acetylglucosamine-6-Sulfatase, Lysosomal | H2O + Keratan Sulfate I, Degradation Product 33 ⇌ H+ + Sulfate + Keratan Sulfate I, Degradation Product 34 | lysosome | 3.1.6.14 | GNS | 3196333, 3689314, 3689315
Beta-N-Acetylhexosaminidase, Lysosomal | H2O + Keratan Sulfate I, Degradation Product 34 → N-Acetyl-D-Glucosamine + Keratan Sulfate I, Degradation Product 35 | lysosome | 3.2.1.52 | (HEXA and HEXB) or HEXA or HEXB | 10336991, 11707436, 12706724, 8993162
N-Acetylglucosamine-6-Sulfatase, Lysosomal | H2O + Keratan Sulfate I, Degradation Product 36 ⇌ H+ + Sulfate + Keratan Sulfate I, Degradation Product 37 | lysosome | 3.1.6.14 | GNS | 3196333, 3689314, 3689315
Beta-N-Acetylhexosaminidase, Lysosomal | H2O + Keratan Sulfate I, Degradation Product 37 → N-Acetyl-D-Glucosamine + Keratan Sulfate I, Degradation Product 38 | lysosome | 3.2.1.52 | (HEXA and HEXB) or HEXA or HEXB | 10336991, 11707436, 12706724, 8993162
Galactose-6-Sulfate Sulfatase, Lysosomal | H2O + Keratan Sulfate Ii (Core 2-Linked), Degradation Product 1 ⇌ H+ + Sulfate + Keratan Sulfate Ii (Core 2-Linked), Degradation Product 2 | lysosome | 3.1.6.4 | CTSA and GLB1 and GALNS and NEU1 | 11550799, 1755850, 1794986, 1953646, 2111707, 3143362, 39554, 7213753, 7575473, 8985184, 9020182, 9054950
Beta-Galactosidase, Lysosomal | 2 H2O + Keratan Sulfate Ii (Core 2-Linked), Degradation Product 2 → 2 D-Galactose + Keratan Sulfate Ii (Core 2-Linked), Degradation Product 3 | lysosome | 3.2.1.23 | (CTSA and GLB1 and GALNS and NEU1) or (CTSA and GLB1) | 11550799, 1755850, 1794986, 1953646, 2111707, 3143362, 39554, 7213753, 7575473, 8985184, 9020182, 9054950
Beta-N-Acetylhexosaminidase A, Lysosomal | 2 H2O + Keratan Sulfate Ii (Core 2-Linked), Degradation Product 3 → H+ + N-Acetyl-D-Glucosamine + Sulfate + Keratan Sulfate Ii (Core 2-Linked), Degradation Product 5 | lysosome | 3.2.1.52 | HEXA or (HEXA and HEXB) | 10336991, 11707436, 12706724, 8993162
Beta-Galactosidase, Lysosomal | H2O + Keratan Sulfate Ii (Core 2-Linked), Degradation Product 5 → D-Galactose + Keratan Sulfate Ii (Core 2-Linked), Degradation Product 6 | lysosome | 3.2.1.23 | (CTSA and GLB1 and GALNS and NEU1) or (CTSA and GLB1) | 11550799, 1755850, 1794986, 1953646, 2111707, 3143362, 39554, 7213753, 7575473, 8985184, 9020182, 9054950
Beta-N-Acetylhexosaminidase A, Lysosomal | 2 H2O + Keratan Sulfate Ii (Core 2-Linked), Degradation Product 6 → H+ + N-Acetyl-D-Glucosamine + Sulfate + Keratan Sulfate Ii (Core 2-Linked), Degradation Product 8 | lysosome | 3.2.1.52 | HEXA or (HEXA and HEXB) | 10336991, 11707436, 12706724, 8993162
Beta-Galactosidase, Lysosomal | H2O + Keratan Sulfate Ii (Core 2-Linked), Degradation Product 8 → D-Galactose + Keratan Sulfate Ii (Core 2-Linked), Degradation Product 9 | lysosome | 3.2.1.23 | (CTSA and GLB1 and GALNS and NEU1) or (CTSA and GLB1) | 11550799, 1755850, 1794986, 1953646, 2111707, 3143362, 39554, 7213753, 7575473, 8985184, 9020182, 9054950
Beta-N-Acetylhexosaminidase, Lysosomal | H2O + Keratan Sulfate Ii (Core 2-Linked), Degradation Product 9 → N-Acetyl-D-Glucosamine + F1Alpha | lysosome | 3.2.1.52 | (HEXA and HEXB) or HEXA or HEXB | 10336991, 11707436, 12706724, 8993162
Beta-Galactosidase, Lysosomal | H2O + F1Alpha → D-Galactose + Core 6 | lysosome | 3.2.1.18 | (CTSA and GLB1 and GALNS and NEU1) or (CTSA and GLB1) | 11550799, 1755850, 1794986, 1953646, 2111707, 3143362, 39554, 7213753, 7575473, 8985184, 9020182, 9054950
N-Acetylglucosaminidase, Lysosomal | H2O + Core 6 → N-Acetyl-D-Glucosamine + Tn Antigen | lysosome | - | - | -
N-Acetylgalactosaminidase, Alpha- | H+ + Uridine Diphosphate + Tn Antigen → Protein-Linked Serine Or Threonine Residue (O-Glycosylation Site) + Uridine-5'-Diphosphate-N-Acetyl-D-Galactosamine | lysosome | 3.2.1.49 | NAGA | 2174888, 2551294
N-Acetylglucosamine-6-Sulfatase, Lysosomal | H2O + Keratan Sulfate Ii (Core 2-Linked), Degradation Product 3 ⇌ H+ + Sulfate + Keratan Sulfate Ii (Core 2-Linked), Degradation Product 4 | lysosome | 3.1.6.14 | GNS | 3196333, 3689314, 3689315
Beta-N-Acetylhexosaminidase, Lysosomal | H2O + Keratan Sulfate Ii (Core 2-Linked), Degradation Product 4 → N-Acetyl-D-Glucosamine + Keratan Sulfate Ii (Core 2-Linked), Degradation Product 5 | lysosome | 3.2.1.52 | (HEXA and HEXB) or HEXA or HEXB | 10336991, 11707436, 12706724, 8993162
N-Acetylglucosamine-6-Sulfatase, Lysosomal | H2O + Keratan Sulfate Ii (Core 2-Linked), Degradation Product 6 ⇌ H+ + Sulfate + Keratan Sulfate Ii (Core 2-Linked), Degradation Product 7 | lysosome | 3.1.6.14 | GNS | 3196333, 3689314, 3689315
Beta-N-Acetylhexosaminidase, Lysosomal | H2O + Keratan Sulfate Ii (Core 2-Linked), Degradation Product 7 → N-Acetyl-D-Glucosamine + Keratan Sulfate Ii (Core 2-Linked), Degradation Product 8 | lysosome | 3.2.1.52 | HEXA or HEXB or (HEXA and HEXB) | 10336991, 11707436, 12706724, 8993162
Galactose-6-Sulfate Sulfatase, Lysosomal | H2O + Keratan Sulfate Ii (Core 4-Linked), Degradation Product 1 ⇌ H+ + Sulfate + Keratan Sulfate Ii (Core 4-Linked), Degradation Product 2 | lysosome | 3.1.6.4 | CTSA and GLB1 and GALNS and NEU1 | 11550799, 1755850, 1794986, 1953646, 2111707, 3143362, 39554, 7213753, 7575473, 8985184, 9020182, 9054950
Beta-Galactosidase, Lysosomal | 2 H2O + Keratan Sulfate Ii (Core 4-Linked), Degradation Product 2 → 2 D-Galactose + Keratan Sulfate Ii (Core 4-Linked), Degradation Product 3 | lysosome | 3.2.1.23 | (CTSA and GLB1 and GALNS and NEU1) or (CTSA and GLB1) | 11550799, 1755850, 1794986, 1953646, 2111707, 3143362, 39554, 7213753, 7575473, 8985184, 9020182, 9054950
Beta-N-Acetylhexosaminidase A, Lysosomal | 3 H2O + Keratan Sulfate Ii (Core 4-Linked), Degradation Product 3 → H+ + 2 N-Acetyl-D-Glucosamine + Sulfate + Keratan Sulfate Ii (Core 2-Linked), Degradation Product 5 | lysosome | - | HEXA or (HEXA and HEXB) | 10336991, 11707436, 12706724, 8993162
N-Acetylglucosamine-6-Sulfatase, Lysosomal | H2O + Keratan Sulfate Ii (Core 4-Linked), Degradation Product 3 ⇌ H+ + Sulfate + Keratan Sulfate Ii (Core 4-Linked), Degradation Product 4 | lysosome | 3.1.6.14 | GNS | 3196333, 3689314, 3689315
Beta-N-Acetylhexosaminidase, Lysosomal | 2 H2O + Keratan Sulfate Ii (Core 4-Linked), Degradation Product 4 → 2 N-Acetyl-D-Glucosamine + Keratan Sulfate Ii (Core 2-Linked), Degradation Product 5 | lysosome | 3.2.1.52 | (HEXA and HEXB) or HEXA or HEXB | 10336991, 11707436, 12706724, 8993162
Sialidase, Lysosomal | H2O + Keratan Sulfate Ii (Core 2-Linked) → N-Acetylneuraminate + Keratan Sulfate Ii (Core 2-Linked), Degradation Product 1 | lysosome | 3.2.1.18 | CTSA and GLB1 and GALNS and NEU1 | 11550799, 1755850, 1794986, 1953646, 2111707, 3143362, 39554, 7213753, 7575473, 8985184, 9020182, 9054950
Sialidase, Lysosomal | H2O + Keratan Sulfate Ii (Core 4-Linked) → N-Acetylneuraminate + Keratan Sulfate Ii (Core 4-Linked), Degradation Product 1 | lysosome | 3.2.1.18 | CTSA and GLB1 and GALNS and NEU1 | 11550799, 1755850, 1794986, 1953646, 2111707, 3143362, 39554, 7213753, 7575473, 8985184, 9020182, 9054950

Subsystem: Keratan sulfate degradation